One subsystem of AGORA2 Escherichia coli 178900, a genome-scale metabolic model of Escherichia coli 178900, version 2.01: 12 reactions and 25 genes.

1. Alanyl Aminopeptidase (Cys-Gly), EC 3.4.11.1, 3.4.11.2, 3.4.11.23, 3.4.13.-, 3.4.13.18
   L-cysteinylglycine + H2O => L-cysteine + Glycine  (cytosol)
   Genes: (WP_001018194.1 or EC178900_RS02920) or EC178900_RS25260 or EC178900_RS15075 or EC178900_RS07090 or EC178900_RS03640 or EC178900_RS06515 or (WP_000133591.1 or EC178900_RS15735) or (EC178900_RS25910 or EC178900_RS06515)

2. Gamma-Glutamylcysteine Synthetase, EC 6.3.2.2
   ATP + L-cysteine + L-glutamate => ADP + gamma-L-Glutamyl-L-cysteine + H+ + phosphate  (cytosol)
   Genes: WP_000611804.1 or EC178900_RS16425 or WP_001130656.1

3. Glutathione Synthetase, EC 6.3.2.3
   ATP + gamma-L-Glutamyl-L-cysteine + Glycine => ADP + Reduced glutathione + H+ + phosphate  (cytosol)
   Genes: EC178900_RS17775 or WP_000593273.1

4. Glutathione: 15-HPETE oxidoreductase
   15(S)-HPETE(1-) + 2 Reduced glutathione <=> Oxidized glutathione + H2O + (15S)-15-Hydroxy-5,8,11-cis-13-trans-eicosatetraenoate  (cytosol)
   Genes: WP_001154187.1 or EC178900_RS11310

5. glutathione disulfide reductase, EC 1.8.1.7
   2 Reduced glutathione + NADP+ <=> Oxidized glutathione + H+ + NADPH  (cytosol)
   Genes: EC178900_RS20980 or WP_000160808.1

6. Glutathione Peroxidase, EC 1.11.1.9
   2 Reduced glutathione + Hydrogen peroxide => Oxidized glutathione + 2 H2O  (cytosol)
   Genes: (EC178900_RS11310 or WP_001154187.1) or (WP_001154187.1 or EC178900_RS11310)

7. Glutathione:poly(4-glutamyl-cysteinyl)glycine 4-glutamylcysteinyltransferase
   (gamma-Glutamylcysteine)n-glycine + Reduced glutathione <=> [Glu(-Cys)]n+1-Gly + Glycine  (cytosol)
   Genes: WP_000595081.1

8. 5-Oxoproline Amidohydrolase (ATP-Hydrolysing) (Ir), EC 3.5.2.9
   5-oxoprolinate + ATP + 2 H2O => ADP + L-glutamate + H+ + phosphate  (cytosol)
   Genes: EC178900_RS17725 or WP_000105566.1

9. (5-Glutamyl)-peptide:amino-acid 5-glutamyltransferase, EC 2.3.2.2
   L-3-Cyanoalanine + L-glutamate + H+ <=> gamma-Glutamyl-beta-cyanoalanine + H2O  (cytosol)
   Genes: EC178900_RS20700

10. (5-Glutamyl)-peptide:amino-acid 5-glutamyltransferase, EC 2.3.2.2
   L-3-Cyanoalanine + L-glutamate + 2 H+ => gamma-Glutamyl-3-aminopropiononitrile + CO2 + H2O  (cytosol)
   Genes: EC178900_RS20700

11. Gamma-glutamyltransferase, EC 2.3.2.2
   L-cysteinylglycine + L-glutamate => Reduced glutathione + H2O  (cytosol)
   Genes: EC178900_RS20700

12. trypanothione:hydroperoxide oxidoreductase
   N1,N8-Bis(glutathionyl)spermidine + Hydroperoxide <=> H2O + ROH + Trypanothione disulfide  (cytosol)
   Genes: WP_001068682.1 or WP_001381870.1

Genes: EC178900_RS20700, WP_001018194.1, EC178900_RS02920, EC178900_RS25260, EC178900_RS15075, EC178900_RS07090, EC178900_RS03640, EC178900_RS06515, WP_000133591.1, EC178900_RS15735, EC178900_RS25910, WP_000611804.1, EC178900_RS16425, WP_001130656.1, WP_001154187.1, EC178900_RS11310, EC178900_RS20980, WP_000160808.1, EC178900_RS17775, WP_000593273.1, EC178900_RS17725, WP_000105566.1, WP_000595081.1, WP_001068682.1, WP_001381870.1

Subsystem: Glutathione metabolism